One subsystem of SRR9205994.asm1 (Gibbons-Lab/2021_microbiome_course_data), a genome-scale metabolic model of an organism or community that the file does not name: 6 reactions and 5 genes.
The model file names no subsystems; reactions are grouped by the subsystem or pathway that their identifiers have in BiGG, VMH, KEGG or MetaCyc, so a group may be only a fragment of its pathway.

1. Acetolactate synthase, EC 2.2.1.6
   H+ + Pyruvate + Thiamine diphosphate -> CO2 + Hydroxy ethyl Thiamin diphosphate  (cytosol)
   Genes: k141_32_96

2. Glyceraldehyde-3-phosphate dehydrogenase (NADP)
   3-Phospho-D-glyceroyl phosphate + Nicotinamide adenine dinucleotide phosphate - reduced + H+ -> Glyceraldehyde 3-phosphate + Nicotinamide adenine dinucleotide phosphate + Phosphate  (cytosol)
   Genes: k141_94_4

3. Isocitrate:NADP+ oxidoreductase (decarboxylating)
   Isocitrate + Nicotinamide adenine dinucleotide phosphate <-> H+ + Nicotinamide adenine dinucleotide phosphate - reduced + Oxalosuccinate  (cytosol)
   Genes: k141_98_152

4. Oxalosuccinate carboxy-lyase (2-oxoglutarate-forming)
   H+ + Oxalosuccinate -> 2-Oxoglutarate + CO2  (cytosol)
   Genes: k141_98_152

5. Phosphofructokinase (s7p)
   ATP + Sedoheptulose 7-phosphate -> ADP + Sedoheptulose 1,7-bisphosphate + H+  (cytosol)
   Genes: k141_101_33

6. Succinate dehydrogenase dehydrogenase (menaquinone 8 as acceptor)
   Flavin adenine dinucleotide oxidized + 2 H+ + Menaquinone 7 + Succinate -> Flavin adenine dinucleotide reduced + Fumarate + Menaquinol 7  (cytosol)
   Genes: k141_107_67

Subsystem: Energy Production and Conversion